Reactions with no subsystem in Limosilactobacillus reuteri (part 2 of 2)
Subsystem of Lactobacillus reuteri strain 114h (Tjmoutinho/Lactobacillus), a genome-scale metabolic model of Limosilactobacillus reuteri. It holds 274 reactions and 210 genes.

- NADPH + H+ + 8-methyl-3-oxo-decanoyl-ACP → NADP + 8-methyl-3-hydroxy-decanoyl-ACP in the cytosol. 8-methyl-3-oxo-decanoyl-ACP:NADP+ oxidoreductase (EC 1.1.1.0), no gene assigned.
- 8-methyl-3-hydroxy-decanoyl-ACP → H2O + 8-methyl-trans-dec-2-enoyl-ACP in the cytosol. 8-methyl-3-hydroxy-decanoyl-ACP hydro-lyase (EC 4.2.1.0), no gene assigned.
- NADH + H+ + 8-methyl-trans-dec-2-enoyl-ACP → NAD + 8-methyl-decanoyl-ACP in the cytosol. 8-methyl-trans-dec-2-enoyl-ACP:NAD+ oxidoreductase (A-specific) (EC 1.3.1.0), encoded by 1598_._325_._peg_._984 or 1598_._325_._peg_._985.
- Malonyl-acyl-carrierprotein- + 8-methyl-decanoyl-ACP → CO2 + ACP + 10-methyl-3-oxo-dodecanoyl-ACP in the cytosol. 8-methyl-decanoyl-ACP:malonyl-[acyl-carrier-protein] C-acyltransferase (decarboxylating) (EC 2.3.1.0), encoded by 1598_._325_._peg_._995 or 1598_._325_._peg_._996 or 1598_._325_._peg_._997.
- NADPH + H+ + 10-methyl-3-oxo-dodecanoyl-ACP → NADP + 10-methyl-3-hydroxy-dodecanoyl-ACP in the cytosol. 10-methyl-3-oxo-dodecanoyl-ACP:NADP+ oxidoreductase (EC 1.1.1.0), no gene assigned.
- 10-methyl-3-hydroxy-dodecanoyl-ACP → H2O + 10-methyl-trans-dodec-2-enoyl-ACP in the cytosol. 10-methyl-3-hydroxy-dodecanoyl-ACP hydro-lyase (EC 4.2.1.0), no gene assigned.
- NADH + H+ + 10-methyl-trans-dodec-2-enoyl-ACP → NAD + 10-methyl-dodecanoyl-ACP in the cytosol. 10-methyl-trans-dodec-2-enoyl-ACP:NAD+ oxidoreductase (A-specific) (EC 1.3.1.0), encoded by 1598_._325_._peg_._984 or 1598_._325_._peg_._985.
- Malonyl-acyl-carrierprotein- + 10-methyl-dodecanoyl-ACP → CO2 + ACP + 12-methyl-3-oxo-tetra-decanoyl-ACP in the cytosol. 10-methyl-dodecanoyl-ACP:malonyl-[acyl-carrier-protein] C-acyltransferase (decarboxylating) (EC 2.3.1.0), encoded by 1598_._325_._peg_._995 or 1598_._325_._peg_._996 or 1598_._325_._peg_._997.
- NADPH + H+ + 12-methyl-3-oxo-tetra-decanoyl-ACP → NADP + 12-methyl-3-hydroxy-tetra-decanoyl-ACP in the cytosol. 12-methyl-3-oxo-tetra-decanoyl-ACP:NADP+ oxidoreductase (EC 1.1.1.0), no gene assigned.
- 12-methyl-3-hydroxy-tetra-decanoyl-ACP → H2O + 12-methyl-trans-tetra-dec-2-enoyl-ACP in the cytosol. 12-methyl-3-hydroxy-tetra-decanoyl-ACP hydro-lyase (EC 4.2.1.0), no gene assigned.
- NADH + H+ + 12-methyl-trans-tetra-dec-2-enoyl-ACP → NAD + 12-methyl-tetra-decanoyl-ACP in the cytosol. 12-methyl-trans-tetra-dec-2-enoyl-ACP:NAD+ oxidoreductase (A-specific) (EC 1.3.1.0), encoded by 1598_._325_._peg_._984 or 1598_._325_._peg_._985.
- Malonyl-acyl-carrierprotein- + 12-methyl-tetra-decanoyl-ACP → CO2 + ACP + 14-methyl-3-oxo-hexa-decanoyl-ACP in the cytosol. 12-methyl-tetra-decanoyl-ACP:malonyl-[acyl-carrier-protein] C-acyltransferase (decarboxylating) (EC 2.3.1.0), encoded by 1598_._325_._peg_._995 or 1598_._325_._peg_._996 or 1598_._325_._peg_._997.
- NADPH + H+ + 14-methyl-3-oxo-hexa-decanoyl-ACP → NADP + 14-methyl-3-hydroxy-hexa-decanoyl-ACP in the cytosol. 14-methyl-3-oxo-hexa-decanoyl-ACP:NADP+ oxidoreductase (EC 1.1.1.0), no gene assigned.
- 14-methyl-3-hydroxy-hexa-decanoyl-ACP → H2O + 14-methyl-trans-hexa-dec-2-enoyl-ACP in the cytosol. 14-methyl-3-hydroxy-hexa-decanoyl-ACP hydro-lyase (EC 4.2.1.0), no gene assigned.
- NADH + H+ + 14-methyl-trans-hexa-dec-2-enoyl-ACP → NAD + 14-methyl-hexa-decanoyl-ACP in the cytosol. 14-methyl-trans-hexa-dec-2-enoyl-ACP:NAD+ oxidoreductase (A-specific) (EC 1.3.1.0), encoded by 1598_._325_._peg_._984 or 1598_._325_._peg_._985.
- CoA + 2 H+ + 14-methyl-hexa-decanoyl-ACP → fa12coa + ACP in the cytosol. 14-methyl-hexa-decanoyl-ACP:[acyl-carrier-protein] transferase (EC 2.3.1.0), no gene assigned.
- Malonyl-acyl-carrierprotein- + 4-methyl-pentanoyl-ACP → CO2 + ACP + 6-methyl-3-oxo-heptanoyl-ACP in the cytosol. 4-methyl-pentanoyl-ACP:malonyl-[acyl-carrier-protein] C-acyltransferase (decarboxylating) (EC 2.3.1.0), encoded by 1598_._325_._peg_._995 or 1598_._325_._peg_._996 or 1598_._325_._peg_._997.
- Malonyl-acyl-carrierprotein- + 6-methyl-heptanoyl-ACP → CO2 + ACP + 8-methyl-3-oxo-nonanoyl-ACP in the cytosol. 6-methyl-heptanoyl-ACP:malonyl-[acyl-carrier-protein] C-acyltransferase (decarboxylating) (EC 2.3.1.0), encoded by 1598_._325_._peg_._995 or 1598_._325_._peg_._996 or 1598_._325_._peg_._997.
- Malonyl-acyl-carrierprotein- + 12-methyl-tridecanoyl-ACP → CO2 + ACP + 14-methyl-3-oxo-pentadecanoyl-ACP in the cytosol. 12-methyl-tridecanoyl-ACP:malonyl-[acyl-carrier-protein] C-acyltransferase (decarboxylating) (EC 2.3.1.0), encoded by 1598_._325_._peg_._995 or 1598_._325_._peg_._996 or 1598_._325_._peg_._997.
- Malonyl-acyl-carrierprotein- + 5-methyl-hexanoyl-ACP → CO2 + ACP + 7-methyl-3-oxo-octanoyl-ACP in the cytosol. 5-methyl-hexanoyl-ACP:malonyl-[acyl-carrier-protein] C-acyltransferase (decarboxylating) (EC 2.3.1.0), encoded by 1598_._325_._peg_._995 or 1598_._325_._peg_._996 or 1598_._325_._peg_._997.
- NADPH + H+ + 7-methyl-3-oxo-octanoyl-ACP → NADP + 7-methyl-3-hydroxy-octanoyl-ACP in the cytosol. 7-methyl-3-oxo-octanoyl-ACP:NADP+ oxidoreductase (EC 1.1.1.0), no gene assigned.
- 7-methyl-3-hydroxy-octanoyl-ACP → H2O + 7-methyl-trans-oct-2-enoyl-ACP in the cytosol. 7-methyl-3-hydroxy-octanoyl-ACP hydro-lyase (EC 4.2.1.0), no gene assigned.
- NADH + H+ + 7-methyl-trans-oct-2-enoyl-ACP → NAD + 7-methyl-octanoyl-ACP in the cytosol. 7-methyl-trans-oct-2-enoyl-ACP:NAD+ oxidoreductase (A-specific) (EC 1.3.1.0), encoded by 1598_._325_._peg_._984 or 1598_._325_._peg_._985.
- Malonyl-acyl-carrierprotein- + isobutyryl-ACP → CO2 + ACP + 4-methyl-3-oxo-pentanoyl-ACP in the cytosol. 2-methylpropionyl-ACP:malonyl-[acyl-carrier-protein] C-acyltransferase (decarboxylating) (EC 2.3.1.0), encoded by 1598_._325_._peg_._995 or 1598_._325_._peg_._996 or 1598_._325_._peg_._997.
- Malonyl-acyl-carrierprotein- + 4-methyl-hexanoyl-ACP → CO2 + ACP + 6-methyl-3-oxo-octanoyl-ACP in the cytosol. 4-methyl-hexanoyl-ACP:malonyl-[acyl-carrier-protein] C-acyltransferase (decarboxylating) (EC 2.3.1.0), encoded by 1598_._325_._peg_._995 or 1598_._325_._peg_._996 or 1598_._325_._peg_._997.
- NADPH + H+ + 6-methyl-3-oxo-octanoyl-ACP → NADP + 6-methyl-3-hydroxy-octanoyl-ACP in the cytosol. 6-methyl-3-oxo-octanoyl-ACP:NADP+ oxidoreductase (EC 1.1.1.0), no gene assigned.
- 6-methyl-3-hydroxy-octanoyl-ACP → H2O + 6-methyl-trans-oct-2-enoyl-ACP in the cytosol. 6-methyl-3-hydroxy-octanoyl-ACP hydro-lyase (EC 4.2.1.0), no gene assigned.
- NADH + H+ + 6-methyl-trans-oct-2-enoyl-ACP → NAD + 6-methyl-octanoyl-ACP in the cytosol. 6-methyl-trans-oct-2-enoyl-ACP:NAD+ oxidoreductase (A-specific) (EC 1.3.1.0), encoded by 1598_._325_._peg_._984 or 1598_._325_._peg_._985.
- hexadecanoyl-acp + Malonyl-acyl-carrierprotein- → CO2 + ACP + 3-Oxooctodecanoyl-ACP in the cytosol. 3-Oxooctodecanoyl-ACP:malonyl-[acyl-carrier-protein] C-acyltransferase (decarboxylating) (EC 2.3.1.0), encoded by 1598_._325_._peg_._995 or 1598_._325_._peg_._996 or 1598_._325_._peg_._997.
- Malonyl-acyl-carrierprotein- + 8-methyl-nonanoyl-ACP → CO2 + ACP + 10-methyl-3-oxo-undecanoyl-ACP in the cytosol. 8-methyl-nonanoyl-ACP:malonyl-[acyl-carrier-protein] C-acyltransferase (decarboxylating) (EC 2.3.1.0), encoded by 1598_._325_._peg_._995 or 1598_._325_._peg_._996 or 1598_._325_._peg_._997.
- NADPH + H+ + 4-methyl-3-oxo-hexanoyl-ACP → NADP + 4-methyl-3-hydroxy-hexanoyl-ACP in the cytosol. 4-methyl-3-oxo-hexanoyl-ACP:NADP+ oxidoreductase (EC 1.1.1.0), no gene assigned.
- 4-methyl-3-hydroxy-hexanoyl-ACP → H2O + 4-methyl-trans-hex-2-enoyl-ACP in the cytosol. 4-methyl-3-hydroxy-hexanoyl-ACP hydro-lyase (EC 4.2.1.0), no gene assigned.
- NADH + H+ + 4-methyl-trans-hex-2-enoyl-ACP → NAD + 4-methyl-hexanoyl-ACP in the cytosol. 4-methyl-trans-hex-2-enoyl-ACP:NAD+ oxidoreductase (A-specific) (EC 1.3.1.0), encoded by 1598_._325_._peg_._984 or 1598_._325_._peg_._985.
- NADPH + H+ + 5-methyl-3-oxo-hexanoyl-ACP → NADP + 5-methyl-3-hydroxy-hexanoyl-ACP in the cytosol. 5-methyl-3-oxo-hexanoyl-ACP:NADP+ oxidoreductase (EC 1.1.1.0), no gene assigned.
- 5-methyl-3-hydroxy-hexanoyl-ACP → H2O + 5-methyl-trans-hex-2-enoyl-ACP in the cytosol. 5-methyl-3-hydroxy-hexanoyl-ACP hydro-lyase (EC 4.2.1.0), no gene assigned.
- NADH + H+ + 5-methyl-trans-hex-2-enoyl-ACP → NAD + 5-methyl-hexanoyl-ACP in the cytosol. 5-methyl-trans-hex-2-enoyl-ACP:NAD+ oxidoreductase (A-specific) (EC 1.3.1.0), encoded by 1598_._325_._peg_._984 or 1598_._325_._peg_._985.
- NADH + H+ + 6-methyl-trans-hept-2-enoyl-ACP → NAD + 6-methyl-heptanoyl-ACP in the cytosol. 6-methyl-trans-hept-2-enoyl-ACP:NAD+ oxidoreductase (A-specific) (EC 1.3.1.0), encoded by 1598_._325_._peg_._984 or 1598_._325_._peg_._985.
- H+ + dATP + GMP ⇌ GDP + dADP in the cytosol. guanylate kinase (GMP:dATP), encoded by 1598_._325_._peg_._1087 or 1598_._325_._peg_._662.
- NAD + 5beta-Cholestane-3alpha,7alpha,26-triol ⇌ NADH + H+ + 3alpha,7alpha-Dihydroxy-5beta-cholestan-26-al in the cytosol. rxn03282 (EC 1.1.1.1), encoded by 1598_._325_._peg_._1359 or 1598_._325_._peg_._1612 or 1598_._325_._peg_._336 or 1598_._325_._peg_._919 or 1598_._325_._peg_._92.
- H2O + Brachiose → 2 D-Glucose in the cytosol. Isomaltose 6-alpha-D-glucanohydrolase (EC 3.2.1.10), encoded by 1598_._325_._peg_._573.
- → RNA transcription in the cytosol. RNA transcription, encoded by 1598_._325_._peg_._100 and 1598_._325_._peg_._1070 and 1598_._325_._peg_._1363 and 1598_._325_._peg_._1364 and 1598_._325_._peg_._1399 and 1598_._325_._peg_._2131 and 1598_._325_._peg_._2232 and 1598_._325_._peg_._76 and 1598_._325_._peg_._99.
- 3-Phospho-D-erythronate ⇌ H2O + Phosphoenol-4-deoxy-3-tetrulosonate in the cytosol. 3-Phospho-D-erythronate hydro-lyase (EC 4.2.1.11), encoded by 1598_._325_._peg_._1567 or 1598_._325_._peg_._2204 or 1598_._325_._peg_._539.
- H2O + N-Methylhexanamide ⇌ Methanamine + Hexanoate in the cytosol. N-Methylhexanamide amidohydrolase (EC 3.5.1.39), encoded by 1598_._325_._peg_._1923.
- alpha-D-Hexose 1-phosphate ⇌ alpha-D-Hexose 6-phosphate in the cytosol. alpha-D-Hexose 1-phosphate 1,6-phosphomutase (EC 5.4.2.2), encoded by 1598_._325_._peg_._550.
- Acetyl-CoA + Maltose → CoA + Acetyl-maltose in the cytosol. Acetyl-CoA:maltose O-acetyltransferase (EC 2.3.1.79), encoded by 1598_._325_._peg_._1883.
- 24 ATP + 24 D-Alanine + Isotetradecanoyllipoteichoic acid (n=24), linked, unsubstituted → 24 PPi + 24 AMP + 48 H+ + Isotetradecanoyllipoteichoic acid (n=24), linked, D-alanine substituted in the cytosol. isotetradecanoyl-lipoteichoic acid synthesis (n=24), unlinked, D-alanine substituted, encoded by 1598_._325_._peg_._2173.
- H2O + Ala-Leu → L-Alanine + L-Leucine in the cytosol. aminopeptidase (EC 3.4.13.18), encoded by 1598_._325_._peg_._1276 or 1598_._325_._peg_._1099.
- NAD + Secondary alcohol ⇌ NADH + H+ + Ketone in the cytosol. Secondary_alcohol:NAD+ oxidoreductase (EC 1.1.1.1), encoded by 1598_._325_._peg_._1359 or 1598_._325_._peg_._1612 or 1598_._325_._peg_._336 or 1598_._325_._peg_._919 or 1598_._325_._peg_._92.
- 24 UDP-glucose + Myristoyllipoteichoic acid (n=24), linked, unsubstituted ⇌ 24 UDP + Myristoyllipoteichoic acid (n=24), linked, glucose substituted in the cytosol. myristoyl-lipoteichoic acid synthesis (n=24), linked, glucose substituted (EC 2.4.1.52), encoded by 1598_._325_._peg_._570 or 1598_._325_._peg_._571.
- → Protein biosynthesis in the cytosol. Protein biosynthesis, encoded by (1598_._325_._peg_._1123 or 1598_._325_._peg_._721) and (1598_._325_._peg_._1386 or 1598_._325_._peg_._940) and 1598_._325_._peg_._1060 and 1598_._325_._peg_._1065 and 1598_._325_._peg_._1076 and 1598_._325_._peg_._1083 and 1598_._325_._peg_._1101 and 1598_._325_._peg_._1103 and 1598_._325_._peg_._1114 and 1598_._325_._peg_._1130 and 1598_._325_._peg_._1131 and 1598_._325_._peg_._1142 and 1598_._325_._peg_._1254 and 1598_._325_._peg_._1255 and 1598_._325_._peg_._1341 and 1598_._325_._peg_._1342 and 1598_._325_._peg_._1367 and 1598_._325_._peg_._1368 and 1598_._325_._peg_._1372 and 1598_._325_._peg_._1373 and 1598_._325_._peg_._1374 and 1598_._325_._peg_._1375 and 1598_._325_._peg_._1376 and 1598_._325_._peg_._1377 and 1598_._325_._peg_._1378 and 1598_._325_._peg_._1379 and 1598_._325_._peg_._1380 and 1598_._325_._peg_._1381 and 1598_._325_._peg_._1382 and 1598_._325_._peg_._1383 and 1598_._325_._peg_._1384 and 1598_._325_._peg_._1385 and 1598_._325_._peg_._1387 and 1598_._325_._peg_._1388 and 1598_._325_._peg_._1389 and 1598_._325_._peg_._1390 and 1598_._325_._peg_._1391 and 1598_._325_._peg_._1392 and 1598_._325_._peg_._1396 and 1598_._325_._peg_._1397 and 1598_._325_._peg_._1398 and 1598_._325_._peg_._1400 and 1598_._325_._peg_._1405 and 1598_._325_._peg_._1406 and 1598_._325_._peg_._1414 and 1598_._325_._peg_._1415 and 1598_._325_._peg_._1416 and 1598_._325_._peg_._153 and 1598_._325_._peg_._1554 and 1598_._325_._peg_._178 and 1598_._325_._peg_._1901 and 1598_._325_._peg_._1905 and 1598_._325_._peg_._1934 and 1598_._325_._peg_._2067 and 1598_._325_._peg_._2190 and 1598_._325_._peg_._2195 and 1598_._325_._peg_._2214 and 1598_._325_._peg_._2217 and 1598_._325_._peg_._2229 and 1598_._325_._peg_._2230 and 1598_._325_._peg_._269 and 1598_._325_._peg_._413 and 1598_._325_._peg_._433 and 1598_._325_._peg_._440 and 1598_._325_._peg_._585 and 1598_._325_._peg_._644 and 1598_._325_._peg_._718 and 1598_._325_._peg_._725 and 1598_._325_._peg_._730 and 1598_._325_._peg_._77 and 1598_._325_._peg_._818 and 1598_._325_._peg_._84 and 1598_._325_._peg_._844 and 1598_._325_._peg_._86 and 1598_._325_._peg_._88.
- ATP + 1,2-Diisohexadecanoyl-sn-glycerol ⇌ ADP + 1,2-diisohexadecanoyl-sn-glycerol 3-phosphate in the cytosol. isohexadecanoyl-Diacylglycerol kinase (EC 2.7.1.107), encoded by 1598_._325_._peg_._2226.
- CTP + 1,2-diisohexadecanoyl-sn-glycerol 3-phosphate ⇌ PPi + H+ + CDP-1,2-diisohexadecanoylglycerol in the cytosol. isohexadecanoyl-phosphatidate cytidylyltransferase (EC 2.7.7.41), encoded by 1598_._325_._peg_._2072.
- 24 ATP + 24 D-Alanine + Palmitoyllipoteichoic acid (n=24), linked, unsubstituted → 24 PPi + 24 AMP + 48 H+ + Palmitoyllipoteichoic acid (n=24), linked, D-alanine substituted in the cytosol. palmitoyl-lipoteichoic acid synthesis (n=24), unlinked, D-alanine substituted, encoded by 1598_._325_._peg_._2173.
- 24 ATP + 24 D-Alanine + Isohexadecanoyllipoteichoic acid (n=24), linked, unsubstituted → 24 PPi + 24 AMP + 48 H+ + Isohexadecanoyllipoteichoic acid (n=24), linked, D-alanine substituted in the cytosol. isohexadecanoyl-lipoteichoic acid synthesis (n=24), unlinked, D-alanine substituted, encoded by 1598_._325_._peg_._2173.
- 5 H2O + Dextrin → 6 D-Glucose in the cytosol. Maltodextrin glucosidase (dextrin), encoded by 1598_._325_._peg_._573.
- 24 UDP-glucose + Anteisopentadecanoyllipoteichoic acid (n=24), linked, unsubstituted ⇌ 24 UDP + Anteisopentadecanoyllipoteichoic acid (n=24), linked, glucose substituted in the cytosol. anteisopentadecanoyl-lipoteichoic acid synthesis (n=24), linked, glucose substituted (EC 2.4.1.52), encoded by 1598_._325_._peg_._570 or 1598_._325_._peg_._571.
- UDP-glucosamine ⇌ UDP-galactosamine in the cytosol. UDPglucosamine 4-epimerase (EC 5.1.3.16), encoded by 1598_._325_._peg_._901.
- H2O + O-Acylcarnitine ⇌ Carboxylic acid + H+ + Carnitine in the cytosol. O-Acylcarnitine acylhydrolase (EC 3.1.1.28), encoded by 1598_._325_._peg_._289.
- H2O + Amide ⇌ NH3 + Carboxylic acid in the cytosol. rxn07056 (EC 3.5.1.1, 3.5.1.12, 3.5.1.19), encoded by 1598_._325_._peg_._2219.
- ATP + Phycite ⇌ ADP + D-Erythritol 4-phosphate in the cytosol. ATP:erythritol 4-phosphotransferase (EC 2.7.1.27), encoded by 1598_._325_._peg_._1699.
- H2O + 5-Hydroxyisourate → CO2 + H+ + (R)-Allantoin in the cytosol. rxn04132, no gene assigned.
- ATP + Viomycin ⇌ ADP + H+ + O-Phosphoviomycin in the cytosol. ATP:viomycin O-phosphotransferase (EC 2.7.1.103), encoded by 1598_._325_._peg_._2226.
- ATP + 1,2-Dianteisopentadecanoyl-sn-glycerol ⇌ ADP + 1,2-dianteisopentadecanoyl-sn-glycerol 3-phosphate in the cytosol. anteisopentadecanoyl-Diacylglycerol kinase (EC 2.7.1.107), encoded by 1598_._325_._peg_._2226.
- CTP + 1,2-dianteisopentadecanoyl-sn-glycerol 3-phosphate ⇌ PPi + H+ + CDP-1,2-dianteisopentadecanoylglycerol in the cytosol. anteisopentadecanoyl-phosphatidate cytidylyltransferase (EC 2.7.7.41), encoded by 1598_._325_._peg_._2072.
- 24 ATP + 24 D-Alanine + Anteisopentadecanoyllipoteichoic acid (n=24), linked, unsubstituted → 24 PPi + 24 AMP + 47 H+ + Anteisopentadecanoyllipoteichoic acid (n=24), linked, D-alanine substituted in the cytosol. anteisopentadecanoyl-lipoteichoic acid synthesis (n=24), unlinked, D-alanine substituted, encoded by 1598_._325_._peg_._2173.
- H2O + Se-Adenosylselenohomocysteine ⇌ Adenosine + Selenohomocysteine in the cytosol. Se-Adenosylselenohomocysteine hydrolase (EC 3.3.1.1), encoded by 1598_._325_._peg_._2197.
- L-Serine + Selenohomocysteine ⇌ H2O + Selenocystathionine in the cytosol. L-Serine hydro-lyase (adding homocysteine) (EC 4.2.1.22), encoded by 1598_._325_._peg_._1664.
- ATP + Protein histidine ⇌ ADP + H+ + Protein N-pros-phosphohistidine in the cytosol. ATP:protein-L-histidine N(pi)-phosphotransferase (EC 2.7.13.1), encoded by 1598_._325_._peg_._1961.
- 24 UDP-glucose + Isotetradecanoyllipoteichoic acid (n=24), linked, unsubstituted ⇌ 24 UDP + Isotetradecanoyllipoteichoic acid (n=24), linked, glucose substituted in the cytosol. isotetradecanoyl-lipoteichoic acid synthesis (n=24), linked, glucose substituted (EC 2.4.1.52), encoded by 1598_._325_._peg_._570 or 1598_._325_._peg_._571.
- CMP-N-acetylneuraminate + GM2 ⇌ CMP + H+ + GD2 in the cytosol. rxn06750 (EC 2.4.99.8), encoded by 1598_._325_._peg_._1092.
- NADH + H+ + 4-methyl-trans-pent-2-enoyl-ACP → NAD + 4-methyl-pentanoyl-ACP in the cytosol. 4-methyl-trans-pent-2-enoyl-ACP:NAD+ oxidoreductase (A-specific) (EC 1.3.1.0), encoded by 1598_._325_._peg_._984 or 1598_._325_._peg_._985.
- NADH + H+ + 12-methyl-trans-tridec-2-enoyl-ACP → NAD + 12-methyl-tridecanoyl-ACP in the cytosol. 12-methyl-trans-tridec-2-enoyl-ACP:NAD+ oxidoreductase (A-specific) (EC 1.3.1.0), encoded by 1598_._325_._peg_._984 or 1598_._325_._peg_._985.
- Protein serine ⇌ [Protein]-D-serine in the cytosol. [Protein]-L-serine epimerase (EC 5.1.1.16), encoded by 1598_._325_._peg_._1942.
- CMP-N-acetylneuraminate + alpha-N-Acetylneuraminyl-2,3-beta-D-galactosyl-R ⇌ CMP + H+ + alpha-N-Acetylneuraminyl-2,8-alpha-N-acetylneuraminyl-2,3-beta-D- galactosyl-R in the cytosol. CMP-N-acetylneuraminate:alpha-N-acetylneuraminyl-2,3-beta-D-galactoside alpha-2,8-N-acetylneuraminyltransferase (EC 2.4.99.8), encoded by 1598_._325_._peg_._1092.
- 24 UDP-glucose + Isohexadecanoyllipoteichoic acid (n=24), linked, unsubstituted ⇌ 24 UDP + Isohexadecanoyllipoteichoic acid (n=24), linked, glucose substituted in the cytosol. isohexadecanoyl-lipoteichoic acid synthesis (n=24), linked, glucose substituted (EC 2.4.1.52), encoded by 1598_._325_._peg_._570 or 1598_._325_._peg_._571.
- 3-Lysolecithin ⇌ 2-Lysolecithin in the cytosol. Lysolecithin 2,3-acylmutase (EC 5.4.1.1), encoded by 1598_._325_._peg_._225 or 1598_._325_._peg_._890.
- NAD + 3-Hydroxyisobutyrate ⇌ NADH + H+ + 3-Oxo-2-methylpropanoate in the cytosol. 3-Hydroxy-2-methylpropanoate:NAD+ oxidoreductase (EC 1.1.1.31), encoded by 1598_._325_._peg_._592.
- NAD + Dihydrolipoamide ⇌ NADH + H+ + Lipoamide in the cytosol. Dihydrolipoamide:NAD+ oxidoreductase (EC 1.8.1.4), encoded by 1598_._325_._peg_._1241 or 1598_._325_._peg_._1291.
- ATP + 1,2-Diacyl-sn-glycerol didodecanoyl ⇌ ADP + 1,2-didodecanoyl-sn-glycerol 3-phosphate in the cytosol. diacylglycerol kinase (n-C12:0) (EC 2.7.1.107), encoded by 1598_._325_._peg_._2226.
- CTP + 1,2-didodecanoyl-sn-glycerol 3-phosphate ⇌ PPi + H+ + CDP-1,2-didodecanoylglycerol in the cytosol. CDP-diacylglycerol synthetase (n-C12:0) (EC 2.7.7.41), encoded by 1598_._325_._peg_._2072.
- UDP-glucose + glucosyl-galactosyl-glucosyl-inner core oligosaccharide lipid A ⇌ UDP + glucosyl-glucosyl-galactosyl-glucosyl-inner core oligosaccharide lipid A in the cytosol. glucosyltransferase III (LPS core synthesis), encoded by 1598_._325_._peg_._1818.
- NADH + H+ + 8-methyl-trans-non-2-enoyl-ACP → NAD + 8-methyl-nonanoyl-ACP in the cytosol. 8-methyl-trans-non-2-enoyl-ACP:NAD+ oxidoreductase (A-specific) (EC 1.3.1.0), encoded by 1598_._325_._peg_._984 or 1598_._325_._peg_._985.
- ATP + NH3 + Undecaprenyl-diphospho-N-acetylmuramoyl--N-acetylglucosamine-L-ala-D-glu-meso-2-6-diaminopimeloyl-D-ala-D-ala → ADP + Phosphate + H+ + Undecaprenyl-diphospho-N-acetylmuramoyl-(N-acetylglucosamine)-L-alanyl-D-glutaminyl-meso-2,6-diaminopimeloyl-D-alanyl-D-alanine in the cytosol. Undecaprenyl-diphospho-N-acetylmuramoyl-(N-acetylglucosamine)- (EC 6.3.1.2), encoded by 1598_._325_._peg_._1115.
- AMP + Triphosphate ⇌ ADP + PPi in the cytosol. adenylate kinase (Inorganic triphosphate), encoded by 1598_._325_._peg_._1394.
- H2O + 5-Hydroxyisourate → CO2 + H+ + Allantoin in the cytosol. rxn04133, no gene assigned.
- H2O + Acetamide → NH3 + Acetate in the cytosol. Acetamide amidohydrolase (EC 3.5.1.4), encoded by 1598_._325_._peg_._893.
- H2O2 + trdrd → 2 H2O + trdox in the cytosol. hydrogen peroxide reductase (thioredoxin) (EC 1.11.1.-), encoded by Thioredoxin or Thioredoxin or Thioredoxin.
- NADH + H+ + trans-Octodec-2-enoyl-ACP → NAD + Octodecanoyl-ACP in the cytosol. trans-Octodec-2-enoyl-ACP:NAD+ oxidoreductase (A-specific) (EC 1.3.1.0), encoded by 1598_._325_._peg_._984 or 1598_._325_._peg_._985.
- ATP + 1,2-Diisotetradecanoyl-sn-glycerol ⇌ ADP + 1,2-diisotetradecanoyl-sn-glycerol 3-phosphate in the cytosol. isotetradecanoyl-Diacylglycerol kinase (EC 2.7.1.107), encoded by 1598_._325_._peg_._2226.
- CTP + 1,2-diisotetradecanoyl-sn-glycerol 3-phosphate ⇌ PPi + H+ + CDP-1,2-diisotetradecanoylglycerol in the cytosol. isotetradecanoyl-phosphatidate cytidylyltransferase (EC 2.7.7.41), encoded by 1598_._325_._peg_._2072.
- CMP-N-acetylneuraminate + GM1 ⇌ CMP + H+ + GD1b in the cytosol. rxn06759 (EC 2.4.99.8), encoded by 1598_._325_._peg_._1092.
- ATP + 1,2-Diacyl-sn-glycerol ditetradecanoyl ⇌ ADP + 1,2-ditetradecanoyl-sn-glycerol 3-phosphate in the cytosol. diacylglycerol kinase (n-C14:0) (EC 2.7.1.107), encoded by 1598_._325_._peg_._2226.
- CTP + 1,2-ditetradecanoyl-sn-glycerol 3-phosphate ⇌ PPi + H+ + CDP-1,2-ditetradecanoylglycerol in the cytosol. CDP-diacylglycerol synthetase (n-C14:0) (EC 2.7.7.41), encoded by 1598_._325_._peg_._2072.
- 2-Dehydropantoate ⇌ Formaldehyde + 3-Methyl-2-oxobutanoate in the cytosol. 2-dehydropantoate formaldehyde-lyase (3-methyl-2-oxobutanoate-forming) (EC 2.1.2.11, 4.1.2.12), encoded by 1598_._325_._peg_._640.
- NAD + Formaldehyde + Mycothiol ⇌ NADH + H+ + S-Formylmycothiol in the cytosol. formaldehyde:NAD+ oxidoreductase (mycothiol-formylating) (EC 1.2.1.-, 1.2.1.66), encoded by 1598_._325_._peg_._248.
- ATP + 1,2-Diacyl-sn-glycerol dihexadec-9-enoyl ⇌ ADP + 1,2-dihexadec-9-enoyl-sn-glycerol 3-phosphate in the cytosol. diacylglycerol kinase (n-C16:1) (EC 2.7.1.107), encoded by 1598_._325_._peg_._2226.
- CTP + 1,2-dihexadec-9-enoyl-sn-glycerol 3-phosphate ⇌ PPi + H+ + CDP-1,2-dihexadec-9-enoylglycerol in the cytosol. CDP-diacylglycerol synthetase (n-C16:1) (EC 2.7.7.41), encoded by 1598_._325_._peg_._2072.
- S-Adenosyl-L-methionine + 2-Demethylmenaquinone 8 → S-Adenosyl-homocysteine + H+ + Menaquinone 8 in the cytosol. S-adenosylmethione:2-demethylmenaquinone methyltransferase, no gene assigned.
- NADH + H+ + Menaquinone 8 → NAD + Menaquinol 8 in the cytosol. NADH dehydrogenase (menaquinone-8 & 0 protons) (EC 1.6.5.3), encoded by 1598_._325_._peg_._1910.
- L-Lactate + Menaquinone 8 → Pyruvate + Menaquinol 8 in the cytosol. L-Lactate dehydrogenase (menaquinone) (EC 1.1.2.3), encoded by 1598_._325_._peg_._1267 or 1598_._325_._peg_._176 or 1598_._325_._peg_._1789 or 1598_._325_._peg_._2146 or 1598_._325_._peg_._330 or 1598_._325_._peg_._453 or 1598_._325_._peg_._852.
- UDP-glucose + 1,2-Diisoheptadecanoyl-sn-glycerol → UDP + Monoglucosyl-1,2 diisoheptadecanoylglycerol in the cytosol. isoheptadecanoyl-UDP-glucosyltransferase (monoglucosyl), no gene assigned.
- UDP-glucose + Monoglucosyl-1,2 diisoheptadecanoylglycerol → UDP + Diglucosyl-1,2 diisoheptadecanoylglycerol in the cytosol. isoheptadecanoyl-UDP-glucosyltransferase (diglucosyl), no gene assigned.
- 24 CDPglycerol + Diglucosyl-1,2 diisoheptadecanoylglycerol → 24 CMP + 24 H+ + Isoheptadecanoyllipoteichoic acid (n=24), linked, unsubstituted in the cytosol. isoheptadecanoyl-lipoteichoic acid synthesis (n=24), linked, unsubstituted (EC 2.7.8.12), no gene assigned.
- 24 UDP-glucose + Isoheptadecanoyllipoteichoic acid (n=24), linked, unsubstituted ⇌ 24 UDP + Isoheptadecanoyllipoteichoic acid (n=24), linked, glucose substituted in the cytosol. isoheptadecanoyl-lipoteichoic acid synthesis (n=24), linked, glucose substituted (EC 2.4.1.52), encoded by 1598_._325_._peg_._570 or 1598_._325_._peg_._571.
- 24 ATP + 24 D-Alanine + Isoheptadecanoyllipoteichoic acid (n=24), linked, unsubstituted → 24 PPi + 24 AMP + 48 H+ + Isoheptadecanoyllipoteichoic acid (n=24), linked, D-alanine substituted in the cytosol. isoheptadecanoyl-lipoteichoic acid synthesis (n=24), unlinked, D-alanine substituted, encoded by 1598_._325_._peg_._2173.
- 24 UDP-N-acetylglucosamine + Isoheptadecanoyllipoteichoic acid (n=24), linked, unsubstituted → 24 UDP + Isoheptadecanoyllipoteichoic acid (n=24), linked, N-acetyl-D-glucosamine in the cytosol. isoheptadecanoyl-lipoteichoic acid synthesis (n=24), linked, N-acetylglucosamine substituted (EC 2.7.8.-), no gene assigned.
- O2 + 2-Octaprenyl-6-methoxyphenol → H2O + 2-Octaprenyl-6-methoxy-1,4-benzoquinone in the cytosol. 2-octaprenyl-6-methoxyphenol hydroxylase, no gene assigned.
- H+ + Glycerophosphoethanolamine + ocdca → H2O + 2-Acyl-sn-glycero-3-phosphoethanolamine (n-C18:0) in the cytosol. Lysophospholipase L2 (2-acylglycerophosphoethanolamine, n-C18:0) (EC 3.1.1.5), no gene assigned.
- H+ + ocdca + 2-Acyl-sn-glycero-3-phosphoethanolamine (n-C18:0) → H2O + phosphatidylethanolamine dioctadecanoyl in the cytosol. Phospholipase A1 (phosphatidylethanolamine, n-C18:0) (periplasm) (EC 3.1.1.32), no gene assigned.
- UDP-glucose + 1,2-Dianteisoheptadecanoyl-sn-glycerol → UDP + Monoglucosyl-1,2 dianteisoheptadecanoylglycerol in the cytosol. anteisoheptadecanoyl-UDP-glucosyltransferase (monoglucosyl), no gene assigned.
- UDP-glucose + Monoglucosyl-1,2 dianteisoheptadecanoylglycerol → UDP + Diglucosyl-1,2 dianteisoheptadecanoylglycerol in the cytosol. anteisoheptadecanoyl-UDP-glucosyltransferase (diglucosyl), no gene assigned.
- 24 CDPglycerol + Diglucosyl-1,2 dianteisoheptadecanoylglycerol → 24 CMP + 24 H+ + Anteisoheptadecanoyllipoteichoic acid (n=24), linked, unsubstituted in the cytosol. anteisoheptadecanoyl-lipoteichoic acid synthesis (n=24), linked, unsubstituted (EC 2.7.8.12), no gene assigned.
- 24 UDP-glucose + Anteisoheptadecanoyllipoteichoic acid (n=24), linked, unsubstituted ⇌ 24 UDP + Anteisoheptadecanoyllipoteichoic acid (n=24), linked, glucose substituted in the cytosol. anteisoheptadecanoyl-lipoteichoic acid synthesis (n=24), linked, glucose substituted (EC 2.4.1.52), encoded by 1598_._325_._peg_._570 or 1598_._325_._peg_._571.
- 24 ATP + 24 D-Alanine + Anteisoheptadecanoyllipoteichoic acid (n=24), linked, unsubstituted → 24 PPi + 24 AMP + 48 H+ + Anteisoheptadecanoyllipoteichoic acid (n=24), linked, D-alanine substituted in the cytosol. anteisoheptadecanoyl-lipoteichoic acid synthesis (n=24), unlinked, D-alanine substituted, encoded by 1598_._325_._peg_._2173.
- 24 UDP-N-acetylglucosamine + Anteisoheptadecanoyllipoteichoic acid (n=24), linked, unsubstituted → 24 UDP + Anteisoheptadecanoyllipoteichoic acid (n=24), linked, N-acetyl-D-glucosamine in the cytosol. anteisoheptadecanoyl-lipoteichoic acid synthesis (n=24), linked, N-acetylglucosamine substituted (EC 2.7.8.-), no gene assigned.
- H2O + Adenosine 3-5-bisphosphate → Phosphate + AMP in the cytosol. Adenosine 3',5'-bisphosphate 3'-phosphohydrolase (EC 3.1.3.7), no gene assigned.
- 2 H2O + 2 Tiglyl-CoA → O2 + 2 2-Methylbutyryl-CoA in the cytosol. (S)-2-methylbutanoyl-CoA:oxygen 2,3-oxidoreductase (EC 1.3.99.2), no gene assigned.
- H+ + ocdca + Glycerophosphoglycerol → H2O + 1-Acyl-sn-glycero-3-phosphoglycerol octadecanoyl in the cytosol. Lysophospholipase L1 (2-acylglycerophosphoglycerol, n-C18:0) (periplasm) (EC 3.1.1.5), no gene assigned.
- H+ + ocdca + 1-Acyl-sn-glycero-3-phosphoglycerol octadecanoyl → H2O + Phosphatidylglycerol dioctadecanoyl in the cytosol. Phospholipase A2 (phosphatidylglycerol, n-C18:0) (periplasm) (EC 3.1.1.4), no gene assigned.
- 2 Phosphatidylglycerol dioctadecanoyl → Glycerol + Stearoylcardiolipin (B. subtilis) in the cytosol. stearoyl-cardiolipin synthase, no gene assigned.
- NADH + H+ + Dimethylacryloyl-CoA → NAD + Isovaleryl-CoA in the cytosol. acyl-CoA dehydrogenase (isovaleryl-CoA) (EC 1.3.99.10), no gene assigned.
- O2 + 2 2-Octaprenylphenol → 2 2-Octaprenyl-6-hydroxyphenol in the cytosol. 2-octaprenylphenol hydroxylase, no gene assigned.
- H2O + 30 UDP-glucose + 30 UDP-N-acetyl-D-galactosamine → 30 UDP + 30 H+ + 30 UMP + tcam in the cytosol. TECA4S, no gene assigned.
- UDP-glucose + 1,2-Diacyl-sn-glycerol dioctadecanoyl → UDP + Monoglucosyl-1,2 distearoylglycerol in the cytosol. stearoyl-UDP-glucosyltransferase (monoglucosyl), no gene assigned.
- UDP-glucose + Monoglucosyl-1,2 distearoylglycerol → UDP + Diglucosyl-1,2 distearoylglycerol in the cytosol. stearoyl-UDP-glucosyltransferase (diglucosyl), no gene assigned.
- 24 CDPglycerol + Diglucosyl-1,2 distearoylglycerol → 24 CMP + 24 H+ + Stearoyllipoteichoic acid (n=24), linked, unsubstituted in the cytosol. stearoyl-lipoteichoic acid synthesis (n=24), linked, unsubstituted (EC 2.7.8.12), no gene assigned.
- 24 UDP-glucose + Stearoyllipoteichoic acid (n=24), linked, unsubstituted ⇌ 24 UDP + Stearoyllipoteichoic acid (n=24), linked, glucose substituted in the cytosol. stearoyl-lipoteichoic acid synthesis (n=24), linked, glucose substituted (EC 2.4.1.52), encoded by 1598_._325_._peg_._570 or 1598_._325_._peg_._571.
- 24 ATP + 24 D-Alanine + Stearoyllipoteichoic acid (n=24), linked, unsubstituted → 24 PPi + 24 AMP + 48 H+ + Stearoyllipoteichoic acid (n=24), linked, D-alanine substituted in the cytosol. stearoyl-lipoteichoic acid synthesis (n=24), unlinked, D-alanine substituted, encoded by 1598_._325_._peg_._2173.
- 24 UDP-N-acetylglucosamine + Stearoyllipoteichoic acid (n=24), linked, unsubstituted → 24 UDP + Stearoyllipoteichoic acid (n=24), linked, N-acetyl-D-glucosamine in the cytosol. stearoyl-lipoteichoic acid synthesis (n=24), linked, N-acetylglucosamine substituted (EC 2.7.8.-), no gene assigned.
- Isopentenyldiphosphate + all-trans-Hexaprenyl diphosphate → PPi + H+ + all-trans-Heptaprenyl diphosphate in the cytosol. trans-hexaprenyltranstransferase (EC 2.5.1.-, 2.5.1.30), no gene assigned.
- Isopentenyldiphosphate + all-trans-Heptaprenyl diphosphate → PPi + H+ + Farnesylfarnesylgeraniol in the cytosol. rxn12008 (EC 2.5.1.-), no gene assigned.
- 45 CDPglycerol + N-Acetyl-beta-D-mannosaminyl-1,4-N-acetyl-D- glucosaminyldiphosphoundecaprenol → 45 CMP + 45 H+ + Prenol-45n teichoic acid in the cytosol. CDP-glycerol:poly(glycerophosphate) glycerophosphotransferase (EC 2.7.8.12), no gene assigned.
- 45 UDP-glucose + Prenol-45n teichoic acid ⇌ 45 UDP + Prenol-45n teichoic acid-glucose substituted in the cytosol. Poly(glycerol-phosphate) alpha-glucosyltransferase (EC 2.4.1.52), encoded by 1598_._325_._peg_._570 or 1598_._325_._peg_._571.
- 45 ATP + 45 D-Alanine + Prenol-45n teichoic acid → 45 PPi + 45 AMP + 90 H+ + Prenol-45n teichoic acid-alanine substituted in the cytosol. D-alanine-poly(phosphoribitol) ligase (EC 6.1.1.13), encoded by 1598_._325_._peg_._2173 and 1598_._325_._peg_._2175 and 1598_._325_._peg_._2176.
- ATP + H2CO3 + Holo-[carboxylase] ⇌ ADP + Phosphate + H+ + Carboxybiotin-carboxyl-carrier protein in the cytosol. biotin-carboxyl-carrier-protein:carbon-dioxide ligase (ADP-forming) (EC 6.3.4.14), encoded by (1598_._325_._peg_._989 or 1598_._325_._peg_._990) and 1598_._325_._peg_._2223.
- Acetyl-CoA + Carboxybiotin-carboxyl-carrier protein → Malonyl-CoA + Holo-[carboxylase] in the cytosol. Acetyl-CoA:carbon-dioxide ligase (ADP-forming) (EC 6.4.1.2), encoded by 1598_._325_._peg_._986 and 1598_._325_._peg_._987.